Reactions with no subsystem in Chryseobacterium gallinarum
Subsystem of 1324352.13 (emmamglass/ProbioticsAndWomensHealth), a genome-scale metabolic model of Chryseobacterium gallinarum. It holds 108 reactions and 168 genes.
The model names genes by KEGG entries, such as the:GQS_07470. These are probably homologs, not this organism's own genes.

1. (FeFe)-hydrogenase (rxn35454_c), EC 1.12.7.2, 1.12.99.-
   2 Reducedferredoxin + 2 H+ <-> 2 Oxidizedferredoxin + H2  (cytosol)
   Genes: the:GQS_07470 or barc:AOA65_1904 or emi:Emin_1130

2. Phenylacetyl-CoA oxygenase/reductase (rxn12776_c)
   O2 + Phenylacetyl-CoA + H2 <-> 1,2-Dihydroxy-1,2-dihydrophenylacetyl-CoA  (cytosol)

3. 1,2-Dihydroxy-1,2-dihydrophenylacetyl-CoA Hydratase/Isomerase/Ketothiolase complex (rxn12772_c)
   1,2-Dihydroxy-1,2-dihydrophenylacetyl-CoA + 2 H2O + CoA <-> Acetyl-CoA + H+ + (3S)-3-Hydroxyadipyl-CoA + H2  (cytosol)

4. Acetyl-Coa Carboxylase (Biotin-Dependent) (rxn34705_c), EC 6.4.1.2
   Carboxybiotin-carboxyl-carrier protein + Acetyl-CoA <-> Holo-[carboxylase] + Malonyl-CoA  (cytosol)
   Genes: cgn:OK18_05640 or cgn:OK18_08010

5. B-Ketoacyl Synthetase (Octadecanoate) (rxn10029_c)
   16 NADPH + Acetyl-CoA + 23 H+ + 8 Malonyl-CoA -> 7 H2O + 16 NADP + 9 CoA + 8 CO2 + ocdca  (cytosol)

6. Phospholipase A2 (phosphatidate, n-C18:0) (periplasm) (rxn09149_c), EC 3.1.1.4
   1,2-dioctadecanoyl-sn-glycerol 3-phosphate + H2O <-> ocdca + 1-octadecanoyl-sn-glycerol 3-phosphate + 2 H+  (cytosol)

7. Lysophospholipase L1 (2-acylglycerophosphotidate, n-C18:0) (periplasm) (rxn08801_c), EC 3.1.1.5
   H2O + 1-octadecanoyl-sn-glycerol 3-phosphate <-> H+ + Glycerol-3-phosphate + ocdca  (cytosol)

8. Glycerol-3-Phosphate: Acyl-Coa Acyltransferase (16:0) (rxn10202_c), EC 2.3.1.15
   H+ + Glycerol-3-phosphate + Palmitoyl-CoA <-> 1-hexadecanoyl-sn-glycerol 3-phosphate + CoA  (cytosol)

9. Phospholipase A2 (phosphatidate, n-C16:0) (periplasm) (rxn09147_c), EC 3.1.1.4
   H2O + 1,2-dihexadecanoyl-sn-glycerol 3-phosphate <-> H+ + Palmitate + 1-hexadecanoyl-sn-glycerol 3-phosphate  (cytosol)

10. Phosphatidylglycerol synthase (n-C16:0) (rxn09111_c), EC 2.7.8.5
   Glycerol-3-phosphate + CDP-1,2-dihexadecanoylglycerol <-> CMP + Phosphatidylglycerophosphate dihexadecanoyl  (cytosol)

11. Lipid composition (lipid_rxn)
   0.005 Phosphatidylglycerophosphate ditetradecanoyl + 0.005 Phosphatidylglycerophosphate dihexadecanoyl + 0.005 Phosphatidylglycerol dioctadecanoyl + 0.005 Diglucosyl-1,2 dimyristoylglycerol + 0.005 Monoglucosyl-1,2 dimyristoylglycerol + 0.005 Diglucosyl-1,2 dipalmitoylglycerol + 0.005 Monoglucosyl-1,2 dipalmitoylglycerol -> Lipid  (cytosol)

12. Biomass Reaction (biomass_GmPos)
   0.4 Protein biosynthesis + 0.15 RNA transcription + 0.05 DNA replication + 0.05 Lipid + 0.2 Cell Wall polymer + 0.2 Cofactor Pool + 20 H2O + 20 ATP -> Biomass + 20 ADP + 20 Phosphate  (cytosol)

13. glycerol-3-phosphate acyltransferase (C14:0) (rxn08547_c), EC 2.3.1.15
   Glycerol-3-phosphate + Myristoyl-ACP <-> ACP + 1-tetradecanoyl-sn-glycerol 3-phosphate  (cytosol)

14. 1-tetradecanoyl-sn-glycerol 3-phosphate O-acyltransferase (n-C14:0) (rxn08084_c), EC 2.3.1.51
   1-tetradecanoyl-sn-glycerol 3-phosphate + H+ + Myristoyl-ACP <-> 1,2-ditetradecanoyl-sn-glycerol 3-phosphate + ACP  (cytosol)

15. diacylglycerol kinase (n-C14:0) (rxn08295_c), EC 2.7.1.107
   ATP + 1,2-Diacyl-sn-glycerol ditetradecanoyl <-> ADP + 1,2-ditetradecanoyl-sn-glycerol 3-phosphate  (cytosol)

16. CDP-diacylglycerol synthetase (n-C14:0) (rxn08307_c), EC 2.7.7.41
   CTP + 1,2-ditetradecanoyl-sn-glycerol 3-phosphate <-> CDP-1,2-ditetradecanoylglycerol + PPi + H+  (cytosol)

17. Phosphatidylglycerol synthase (n-C14:0) (rxn09109_c), EC 2.7.8.5
   Glycerol-3-phosphate + CDP-1,2-ditetradecanoylglycerol <-> CMP + Phosphatidylglycerophosphate ditetradecanoyl  (cytosol)

18. B-Ketoacyl Synthetase (Palmitate, N-C16:0) (rxn05291_c)
   14 NADPH + Acetyl-CoA + 20 H+ + 7 Malonyl-CoA -> 6 H2O + 14 NADP + 8 CoA + 7 CO2 + Palmitate  (cytosol)

19. biotin carboxylase (rxn34708_c), EC 6.3.4.14
   ATP + H2CO3 + Holo-[carboxylase] <-> ADP + Phosphate + H+ + Carboxybiotin-carboxyl-carrier protein  (cytosol)
   Genes: cgn:OK18_05565

20. acetyl-CoA:phosphinothricin N-acetyltransferase (rxn15875_c), EC 2.3.1.183
   L-2-Amino-4-(hydroxymethylphosphinyl)butanoate + Acetyl-CoA <-> N-Acetylphinothricin + CoA + H+  (cytosol)
   Genes: vct:JV59_32675 or svc:STVA_27230

21. Cofactor Pool (cofactor_rxn)
   0.005 Mn2+ + 0.005 Na+ + 0.005 Ca2+ + 0.005 K+ + 0.005 BIOT + 0.005 PAN + 0.005 Pyridoxol + 0.005 Folate + 0.005 Nicotinamide + 0.005 ABEE + 0.005 Riboflavin + 0.005 Thiamin + 0.005 Co2+ + 0.005 Mg + 0.005 Fe2+ + 0.005 Cl- + 0.005 Acetyl-CoA + 0.0005 CoA + 0.0005 FAD + 0.005 NAD + 0.005 NADH + 0.005 NADP + 0.005 NADPH + 0.005 ATP + 0.005 ADP + 0.5 Phosphate + 0.005 PPi + 0.005 GTP + 0.005 GDP -> Cofactor Pool  (cytosol)

22. rxn41598_c, EC 1.18.6.2
   40 H2O + 40 ATP + N2 + 12 Reduced-ferredoxins <-> 40 ADP + 40 Phosphate + 2 NH3 + 26 H+ + 3 H2 + 12 Oxidized-ferredoxins  (cytosol)

23. 2-Propyn-1-al:NAD+ oxidoreductase (rxn32956_c), EC 1.2.1.3
   2-Propyn-1-al + H2O + NAD <-> Propynoate + NADH + 2 H+  (cytosol)
   Genes: cgn:OK18_20455 or cgn:OK18_17400 or cgn:OK18_17940 or cgn:OK18_18765 or sld:T261_0279

24. Reduced-Riboflavin:Nad+ Oxidoreductase (rxn08521_c), EC 1.5.1.30, 1.5.1.41
   Riboflavin + NADH + 2 H+ <-> Reduced riboflavin + NAD  (cytosol)
   Genes: lac:LBA1833 or law:LACWKB8_0276 or lje:BUE77_07800

25. Fadh2:Nad+ Oxidoreductase (rxn08458_c), EC 1.5.1.37
   FAD + NADH + H+ <-> FADH2 + NAD  (cytosol)
   Genes: lac:LBA1833 or law:LACWKB8_0276 or lje:BUE77_07800

26. Cyanoglycoside glucohydrolase (rxn32425_c), EC 3.2.1.21
   Cyanoglycoside + H2O <-> Cyanohydrin + D-Glucose  (cytosol)
   Genes: bis:DXK01_002960 or cgn:OK18_00255 or cgn:OK18_20285 or mfol:DXT68_14260 or salh:HMF8227_00894

27. B-Galactosidase (rxn29965_c), EC 3.2.1.108, 3.2.1.23
   Galactose + D-Glucose -> LACT + H2O  (cytosol)
   Genes: tep:TepRe1_0750 or alus:STSP2_02529

28. NADH:(quinone-acceptor) oxidoreductase (rxn06429_c), EC 1.6.5.2
   Vitamin K + NADH + H+ <-> Reduced Vitamin K + NAD  (cytosol)
   Genes: clac:EG342_00455 or cgn:OK18_17185 or dat:HRM2_16600 or spsy:AZE41_21320 or cvi:CV_0290

29. 2-dehydro-L-idonate:NADP+ 5-oxidoreductase (rxn15833_c), EC 1.1.1.274
   2-Dehydro-D-galactonate + NADP <-> 2,5-diketo-D-gluconate + NADPH + H+  (cytosol)
   Genes: cgn:OK18_12670

30. (S)-2-Acetolactate pyruvate-lyase (carboxylating) (rxn34626_c), EC 2.2.1.6
   Pyruvate + 2-Hydroxyethyl-ThPP <-> (2S)-2-hydroxy-2-methyl-3-oxobutanoate + TPP  (cytosol)
   Genes: cgn:OK18_03545 or cgn:OK18_13960 or carh:EGY05_04365

31. (S)-2-Aceto-2-hydroxybutanoate pyruvate-lyase (carboxylating) (rxn31792_c), EC 2.2.1.6
   2-Oxobutyrate + 2-Hydroxyethyl-ThPP <-> 2-Aceto-2-hydroxybutanoate + TPP  (cytosol)
   Genes: cgn:OK18_03545 or cgn:OK18_13960 or carh:EGY05_04365

32. 2-Acetolactate pyruvate-lyase (carboxylating) (rxn33391_c), EC 2.2.1.6
   Pyruvate + 2-Hydroxyethyl-ThPP <-> TPP + ALCTT  (cytosol)
   Genes: cgn:OK18_03545 or cgn:OK18_13960 or carh:EGY05_04365

33. Pled (rxn26310_c), EC 2.7.7.65
   2 GTP <-> 2 PPi + 2 H+ + cdiGMP  (cytosol)
   Genes: dalk:DSCA_18480 or brn:D1F64_13535 or acaa:ACAN_0617 or nsa:Nitsa_1620 or des:DSOUD_1479 or gtl:EP073_00665 or dal:Dalk_2974 or ric:BA173_06285 or marn:LN42_03890 or fsi:Flexsi_2012 or pca:Pcar_1042 or mzi:HWN40_06070 or mbu:Mbur_2108 or man:A11S_2105 or wsu:WS0414 or mev:Metev_1159 or caby:Cabys_1654 or mfz:AOB57_012800 or mpy:Mpsy_1340 or pgo:FSB84_16470

34. Phosphodiesterase (Misleading) (rxn26073_c), EC 3.1.4.52
   cdiGMP + H2O <-> 5'-Phosphoguanylyl(3'->5')guanosine + H+  (cytosol)
   Genes: vvy:VVA0648 or vcf:IR04_13480 or vvu:VV2_0138

35. Hydrogen Sulfide Nadp Oxidoreductase (rxn31408_c)
   H2S + 3 H2O + NADP <-> Sulfite + NADPH + 5 H+  (cytosol)
   Genes: pdr:H681_05120 or din:Selin_1921 or cgn:OK18_08175 or cgn:OK18_08170 or ppx:T1E_5143

36. O3-Acetyl-L-serine acetate-lyase (adding hydrogen sulfide) (rxn33241_c), EC 2.5.1.47, 2.5.1.49
   H2S2O3 + O-Acetyl-L-serine + trdrd <-> Acetate + H+ + Sulfite + L-Cysteine + trdox  (cytosol)
   Genes: pfla:Pflav_073950 or cgn:OK18_08160 or cbut:ATN24_04375

37. Protein biosynthesis (protein_rxn)
   0.5 L-Alanine + 0.25 L-Arginine + 0.5 L-Asparagine + 0.5 L-Aspartate + 0.05 L-Cysteine + 0.25 L-Glutamine + 0.5 L-Glutamate + 0.5 Glycine + 0.05 L-Histidine + 0.5 L-Isoleucine + 0.5 L-Leucine + 0.5 L-Lysine + 0.25 L-Methionine + 0.5 L-Phenylalanine + 0.25 L-Proline + 0.5 L-Serine + 0.5 L-Threonine + 0.05 L-Tryptophan + 0.25 L-Tyrosine + 0.5 L-Valine + H2O + 20 ATP -> Protein biosynthesis + 20 ADP + 20 Phosphate  (cytosol)

38. Cytochrome C Oxidase (rxn33884_c), EC 1.7.2.1, 1.9.3.1
   4 Cytochrome c2+ + O2 + 4 H+ <-> 4 Cytochrome c3+ + 2 H2O  (cytosol)
   Genes: shv:AAT16_05300 or hhy:Halhy_4875 or mrb:Mrub_0246 or pmeg:FNZ07_15310 or bpq:BPC006_I0493 or pnp:IJ22_39460 or abo:ABO_1900

39. Se-Adenosylselenohomocysteine hydrolase (rxn03378_c), EC 3.3.1.1
   Se-Adenosylselenohomocysteine + H2O <-> Selenohomocysteine + Adenosine  (cytosol)
   Genes: cgn:OK18_01240

40. L-Serine hydro-lyase (adding homocysteine) (rxn03380_c), EC 4.2.1.22
   L-Serine + Selenohomocysteine <-> H2O + Selenocystathionine  (cytosol)
   Genes: cgn:OK18_01660 or cgn:OK18_18255

41. Selenocystathionine Lysteine-lyase (deaminating) (rxn03374_c), EC 4.4.1.1
   Selenocystathionine + H2O <-> Selenocysteine + NH3 + 2-Oxobutyrate  (cytosol)
   Genes: cgn:OK18_01885

42. R05617_c (rxn31476_c)
   14 Farnesylfarnesylgeraniol + 37 1-4-Dihydroxy-2-naphthoate <-> 47 2dmmq7 + 27 CO2 + 14 PPi + 135 H+  (cytosol)
   Genes: cgn:OK18_18395

43. (5-L-Glutamyl)-Peptide:Se-Methylselenocysteine 5-Glutamyltransferase (rxn06817_c), EC 2.3.2.2
   Se-Methylselenocysteine + (5-L-Glutamyl)-peptide <-> 5-L-Glutamyl-Se-methylselenocysteine + Peptide  (cytosol)
   Genes: cgn:OK18_14865 or roo:G5S37_31785

44. gamma-glutamyltranspeptidase family protein (rxn31675_c), EC 2.3.2.2
   Leukotriene C4 + H2O <-> LTD4 + 2-Aminoglutaric acid  (cytosol)
   Genes: cgn:OK18_14865 or roo:G5S37_31785

45. Gamma Glutamyl Beta Aminopropiononitrile Amidohydrolase (rxn31443_c)
   2-Aminoglutaric acid + H+ + L-3-Cyanoalanine -> gamma-Glutamyl-3-aminopropiononitrile + H2O + CO2  (cytosol)
   Genes: cgn:OK18_14865 or roo:G5S37_31785

46. Purine-Nucleoside:Phosphate Ribosyltransferase (rxn01684_c), EC 2.4.2.1
   Purine + Ribose 1-phosphate -> Nebularine + Phosphate  (cytosol)
   Genes: cgn:OK18_11735 or cgn:OK18_04790

47. N-Acetylmuramoyl-Ala amidohydrolase (rxn02875_c), EC 3.5.1.28
   N-Acetylmuramoyl-Ala + H2O <-> N-Acetyl-D-muramoate + L-Alanine  (cytosol)
   Genes: cth:Cthe_0605 or aso:SFBmNL_00249 or afla:FHG64_01435 or cno:NT01CX_2157 or lys:LBYS11_15145 or non:NOS3756_29020 or fnu:FN0164 or jeh:EJN90_06415 or cgn:OK18_02970 or kak:Kalk_14580 or bmq:BMQ_3037 or fki:FK004_17695 or bsun:A4G13_05035 or roc:HF520_02550 or cgn:OK18_09880 or sbx:CA265_17880

48. Udp-N-Acetyl-D-Galactosamine:D-Glucuronyl-N-Acetyl-1,3-Beta-D-Galactosaminylproteoglycan Beta-1,4-N-Acetylgalactosaminyltransferase (rxn06741_c), EC 2.4.1.175
   D-Glucuronyl-N-acetyl-1,3-beta-D-galactosaminylproteoglycan + UDP-N-acetyl-D-galactosamine <-> N-Acetyl-beta-D-galactosaminyl-1,4-beta-D-glucuronyl-N-acetyl-1,3- beta-D-galactosaminylproteoglycan + UDP  (cytosol)
   Genes: ifl:C1H71_08995 or fbl:Fbal_0446 or pmu:PM0775 or this:HZT40_01845

49. 1.3.1.10-RXN (rxn37889_c), EC 1.3.1.104, 1.3.1.39
   Acyl-[acyl-carrier protein] + NADP <-> trans-2,3-Dehydroacyl-[acyl-carrier protein] + NADPH + H+  (cytosol)
   Genes: cgn:OK18_16740

50. Udp Glucose Nad 6 Oxidoreductase (rxn31394_c)
   H2O + NAD + UDP-glucose -> NADH + 4 H+ + UDPglucuronate  (cytosol)
   Genes: cgn:OK18_09610

51. Alpha-D-Glucuronate:N-Acetyl-Beta-D-Galactosaminyl-(1->4)-Beta-D-Glucuronosyl-Proteoglycan 3-Beta-Glucuronosyltransferase (rxn07241_c), EC 2.4.1.226
   N-Acetyl-beta-D-galactosaminyl-(1->4)-beta-D- glucuronosylproteoglycan + UDPglucuronate <-> beta-D-Glucuronosyl-(1->3)-N-acetyl-beta-D-galactosaminyl-(1->4)- beta-D-glucuronosylproteoglycan + UDP  (cytosol)
   Genes: ifl:C1H71_08995 or fbl:Fbal_0446 or pmu:PM0775 or this:HZT40_01845

52. dTDPglucose 4-epimerase (rxn32605_c), EC 5.1.3.2
   dTDPglucose <-> dTDP-galactose  (cytosol)
   Genes: bsed:DN745_17615 or ent:Ent638_1957 or sva:SVA_2032 or cgn:OK18_15505 or mste:MSTE_04607 or rah:Rahaq_1751 or emi:Emin_1040

53. 4-Carboxy-2-oxo-3-hexenedioate delta2,delta4-2-oxo,delta3-isomerase (rxn03092_c), EC 5.3.3.10
   4-Carboxy-2-oxo-3-hexenedioate <-> 4-Carboxy-2-hydroxyhexa-2,4-dienedioate  (cytosol)
   Genes: cgn:OK18_04710

54. rxn03282 (rxn03282_c), EC 1.1.1.1
   5beta-Cholestane-3alpha,7alpha,26-triol + NAD <-> NADH + H+ + 3alpha,7alpha-Dihydroxy-5beta-cholestan-26-al  (cytosol)
   Genes: cjt:EG359_19690 or bcf:bcf_17305

55. 3alpha,7alpha-Dihydroxy-5beta-cholestan-26-al:NAD+ oxidoreductase (rxn33557_c), EC 1.2.1.3
   3alpha,7alpha-Dihydroxy-5beta-cholestan-26-al + H2O + NAD <-> 3alpha,7alpha-Dihydroxy-5beta-cholestanate + NADH + 2 H+  (cytosol)
   Genes: cgn:OK18_20455 or cgn:OK18_17400 or cgn:OK18_17940 or cgn:OK18_18765 or sld:T261_0279

56. 3'(2'),5'-BISPHOSPHATE-NUCLEOTIDASE-RXN (rxn32810_c), EC 3.1.3.7
   Adenosine 3-5-bisphosphate + H2O -> Phosphate + AMP  (cytosol)
   Genes: dal:Dalk_2742 or kst:KSMBR1_2007 or cgn:OK18_05520

57. tRNA containing 5-carboxymethylaminomethyl-2-thiouridine:oxygenoxidoreductase (rxn13976_c), EC 1.5.3.-
   tRNA containing cnm5s2U + H2O + O2 <-> tRNA containing 5-aminomethyl-2-thiouridine + H2O2 + Glyoxalate  (cytosol)
   Genes: cbla:CBLAS_1276

58. S-adenosyl-L-methionine:tRNA 5-methylaminomethyl-2-thiouridinemethyltransferase (rxn14216_c), EC 2.1.1.61
   tRNA containing 5-aminomethyl-2-thiouridine + S-Adenosyl-L-methionine <-> tRNA containing 5-methylaminomethyl-2-thiouridylate + S-Adenosyl-homocysteine + H+  (cytosol)
   Genes: cbla:CBLAS_1276

59. Dihydrolipoamide Dehydrogenase (rxn38078_c), EC 1.8.1.4
   NAD + Dihydrolipoamide <-> NADH + H+ + Lipoamide  (cytosol)
   Genes: cgn:OK18_19280 or cgn:OK18_00075

60. PYRUVATEDECARB-RXN (rxn38276_c), EC 1.2.4.1
   Lipoamide + Pyruvate + H+ -> S-Acetyldihydrolipoamide + CO2  (cytosol)
   Genes: cgn:OK18_03010 or cgn:OK18_16940

61. 3-Methyl-2-Oxobutanoate:Lipoamide Oxidoreductase(Decarboxylating And Acceptor-2-Methylpropanoylating) (rxn30541_c), EC 1.2.4.4
   H+ + 3-Methyl-2-oxobutanoate + Lipoamide -> S-(2-Methylpropionyl)-dihydrolipoamide + CO2  (cytosol)
   Genes: sta:STHERM_c19760 or cgn:OK18_14135 or rag:B739_1688 or vbl:L21SP4_02476 or stq:Spith_2022

62. 2-oxoisovalerate dehydrogenase, putative / 3-methyl-2-oxobutanoate dehydrogenase, putative / branched-chain alpha-keto acid dehydrogenase E1 alpha subunit, putative (rxn31250_c), EC 1.2.4.4
   2-Oxo-3-methylvalerate + H+ + Lipoamide <-> S-(2-Methylbutanoyl)-dihydrolipoamide + CO2  (cytosol)
   Genes: sta:STHERM_c19760 or cgn:OK18_14135 or rag:B739_1688 or vbl:L21SP4_02476 or stq:Spith_2022

63. Methanol Hydrogen Peroxide Oxidoreductase (rxn31397_c), EC 1.11.1.21, 1.11.1.6, 1.11.1.7
   Methanol + H2O2 -> 2 H2O + Formaldehyde  (cytosol)
   Genes: mfz:AOB57_009725 or cgn:OK18_17155 or cgn:OK18_03225 or cgn:OK18_06380

64. Atp:L-Selenomethione S-Adenosyltransferase (rxn03264_c), EC 2.5.1.6
   H2O + ATP + Selenomethionine <-> Se-Adenosylselenomethionine + Phosphate + PPi + H+  (cytosol)
   Genes: cgn:OK18_06370

65. Nicotinate Nucleotide Pyrophosphate Phosphoribosyltransferase Carboxylating (rxn31437_c)
   3 Quinolinate + H+ + 5 PRPP -> 13 CO + 6 PPi + 3 Nicotinate ribonucleotide  (cytosol)
   Genes: cgn:OK18_09300

66. ATP:N-acetyl-D-hexosamine 1-phosphotransferase (rxn15880_c), EC 2.7.1.162
   N-Acetyl-D-hexosamine + ATP <-> 2-acetamido-2-deoxy-1-O-phosphonato-alpha-D-glucopyranose + ADP + H+  (cytosol)
   Genes: bbf:BBB_0978

67. ATP:N-acetyl-D-glucosamine 1-phosphotransferase (rxn15882_c), EC 2.7.1.162
   ATP + N-Acetyl-beta-D-glucosamine <-> ADP + H+ + 2-acetamido-2-deoxy-1-O-phosphonato-alpha-D-glucopyranose  (cytosol)
   Genes: metg:HT051_00430 or lacs:H4075_01895 or cgn:OK18_09265

68. Alpha-Amylase, Amy3, Putative / 1,4-Alpha-D-Glucan Glucanohydrolase, Putative (rxn31228_c), EC 3.2.1.1
   Starch <-> Dextrin  (cytosol)
   Genes: cgn:OK18_04810 or cgn:OK18_03240 or cnk:EG343_07630 or afl:Aflv_2188

69. [enzyme]-S-sulfanylcysteine:tRNA-uridine sulfurtransferase(ATP-hydrolysing) (rxn14132_c), EC 2.8.1.4
   tRNA uridine + C15812 + ATP <-> tRNA containing s2U + C15811 + PPi + AMP  (cytosol)
   Genes: cgn:OK18_07810

70. 4-(phosphonooxy)threonine:NAD oxidoreductase (rxn11663_c), EC 1.1.1.262
   NAD + 4-(Phosphonooxy)-threonine -> NADH + CO2 + 3-Amino-2-oxopropyl phosphate  (cytosol)
   Genes: rhj:HZY79_12550 or cgn:OK18_05545

71. rxn02425 (rxn02425_c)
   H2O + L-methylmalonyl-CoA -> CoA + H+ + Methylmalonate  (cytosol)
   Genes: spot:G6548_17045

72. tRNA-guanine:queuine tRNA-ribosyltransferase (rxn06485_c), EC 2.4.2.29
   Base Q + tRNA guanine <-> tRNA queuine + Guanine  (cytosol)
   Genes: psf:PSE_3210 or cgn:OK18_09150

73. Protein N6 Octanoyl Lysine Sulfur Sulfurtransferase (rxn31528_c)
   2 S + S-Adenosyl-L-methionine + Protein N6-(octanoyl)lysine <-> Protein N6-(lipoyl)lysine + L-Methionine + H+ + 5'-Deoxyadenosine  (cytosol)
   Genes: cgn:OK18_13395

74. UDP-glucose:ditrans,octacis-undecaprenyl-phosphate glucose phosphotransferase (rxn16485_c), EC 2.7.8.31
   (2Z,6Z,10Z,14Z,18Z,22Z,26Z,30Z,34E,38E)-3,7,11,15,19,23,27,31,35,39,43-undecamethyltetratetraconta-2,6,10,14,18,22,26,30,34,38,42-undecaen-1-yl phosphate + UDP-glucose <-> alpha-D-Glucopyranosyl-diphospho-ditrans,octacis-undecaprenol + UMP  (cytosol)
   Genes: psin:CAK95_10775 or btho:Btheta7330_02882

75. ATP:adenylylsulfate 3'-phosphotransferase (rxn03372_c), EC 2.7.1.25
   Adenylylselenate + ATP <-> 3'-Phosphoadenylylselenate + ADP + H+  (cytosol)
   Genes: taz:TREAZ_1731 or fer:FNB15_04195 or cad:Curi_c25190 or rpe:RPE_1761

76. Glucose 6-Phosphate Dehydrogenase (G6P-A) (rxn35355_c), EC 1.1.1.49
   NADP + 6-O-phosphonato-alpha-D-glucopyranose <-> NADPH + H+ + 6-phospho-D-glucono-1-5-lactone  (cytosol)
   Genes: cgn:OK18_19680

77. Aconitate Hydratase, Glyoxysome (rxn35518_c), EC 4.2.1.3
   Citrate <-> Isocitrate  (cytosol)
   Genes: cgn:OK18_06445 or cgn:OK18_06450 or hyf:DTO96_101282

78. Histidinol dehydrogenase (rxn28381_c), EC 1.1.1.23
   H2O + 2 NAD + L-Histidinol <-> 2 NADH + 3 H+ + L-Histidine  (cytosol)
   Genes: cgn:OK18_17760

79. Malate Oxidase (rxn20161_c), EC 1.1.3.3
   O2 + L-Malate -> H2O2 + Oxaloacetate  (cytosol)
   Genes: cgn:OK18_11965

80. N-acyl-L-homoserine-lactone lactonohydrolase (rxn14399_c), EC 3.1.1.81
   N-Acyl-L-homoserine lactone + H2O <-> N-Acyl-L-homoserine + H+  (cytosol)
   Genes: bmyc:DJ92_391 or sacd:HS1genome_2193 or aff:H3L97_04500 or rei:IE4771_PA00104

81. Monocarboxylic acid amide amidohydrolase (rxn06522_c), EC 3.5.1.4
   Monocarboxylic acid amide + H2O <-> NH3 + Carboxylic acid  (cytosol)
   Genes: lagg:B0E33_10030 or vei:Veis_0353

82. CTP:tRNA cytidylyltransferase (rxn16221_c), EC 2.7.7.72
   tRNA with a 3' cytidine + CTP <-> tRNA with a 3' CC + PPi + H+  (cytosol)
   Genes: gfo:GFO_2283

83. ATP:tRNA adenylyltransferase (rxn16223_c), EC 2.7.7.72
   tRNA with a 3' CC + ATP <-> tRNA with a 3' CCA end + PPi + H+  (cytosol)
   Genes: gfo:GFO_2283

84. Diphthine:ammonia ligase (ADP-forming) (rxn06425_c), EC 6.3.1.14, 6.3.2.22
   Diphthine + ATP + NH3 <-> Diphthamide + ADP + Phosphate + H+  (cytosol)
   Genes: pet:PEIBARAKI_5414

85. 4-O-beta-D-mannopyranosyl-D-glucopyranose:phosphate alpha-D-mannosyltransferase (rxn16788_c), EC 2.4.1.281
   D-Mannose1-phosphate + ALPHA-D-GLUCOSE -> (Glc)1 (Man)1 + Phosphate  (cytosol)
   Genes: pko:PKOR_09250

86. xylitol:oxygen oxidoreductase (rxn04950_c), EC 1.1.3.41
   Xylitol + O2 -> Xylose + H2O2  (cytosol)
   Genes: abac:LuPra_00940

87. Utp-Monosaccharide-1-Phosphate Uridylyltransferase (rxn35670_c), EC 2.7.7.64
   N-Acetyl-D-glucosamine1-phosphate + UTP <-> UDP-N-acetyl-D-mannosamine + PPi  (cytosol)

88. palmitoyl-UDP-glucosyltransferase (monoglucosyl) (rxn10280_c)
   1,2-Diacyl-sn-glycerol dihexadecanoyl + UDP-glucose <-> UDP + Monoglucosyl-1,2 dipalmitoylglycerol  (cytosol)

89. palmitoyl-UDP-glucosyltransferase (diglucosyl) (rxn10271_c)
   Monoglucosyl-1,2 dipalmitoylglycerol + UDP-glucose <-> Diglucosyl-1,2 dipalmitoylglycerol + UDP  (cytosol)

90. myristoyl-UDP-glucosyltransferase (monoglucosyl) (rxn10281_c)
   1,2-Diacyl-sn-glycerol ditetradecanoyl + UDP-glucose <-> UDP + Monoglucosyl-1,2 dimyristoylglycerol  (cytosol)

91. myristoyl-UDP-glucosyltransferase (diglucosyl) (rxn10272_c)
   UDP-glucose + Monoglucosyl-1,2 dimyristoylglycerol <-> UDP + Diglucosyl-1,2 dimyristoylglycerol  (cytosol)

92. L-Serine hydro-lyase (adding homocysteine) (rxn00953_c), EC 4.2.1.22
   L-Serine + Homocysteine <-> H2O + Cystathionine  (cytosol)

93. RNA transcription (rna_rxn)
   0.5 CTP + 0.5 UTP + 2 ATP + 0.5 GTP + H2O -> RNA transcription + 2 ADP + 2 Phosphate + PPi  (cytosol)

94. DNA replication (dna_rxn)
   dATP + 0.5 dCTP + TTP + 0.5 dGTP + 4 ATP + H2O -> DNA replication + 4 ADP + 4 Phosphate + PPi  (cytosol)

95. Teichoic acid biosynthesis (teichoicacid_rxn)
   N-Acetyl-beta-D-mannosaminyl-1,4-N-acetyl-D- glucosaminyldiphosphoundecaprenol + CDPglycerol -> CMP + Teichoic acid  (cytosol)

96. Gram positive cell wall biosynthesis (GmPos_cellwall)
   0.05 Teichoic acid + 1.5 generic peptidoglycan (mass) -> Cell Wall polymer  (cytosol)

97. alcohol dehydrogenase [NAD(P)+] (rxn36076_c), EC 1.1.1.71
   NADP + H+ + Fenchyl alcohol <-> (S)-(-)-Citronellal + NADPH  (cytosol)

98. Aldehyde Dehydrogenase [Nad(P)+] (rxn36504_c), EC 1.2.1.5
   H2O + NAD + (S)-(-)-Citronellal <-> NADH + Decanoate  (cytosol)

99. Sodium Pump (rxn18910_c), EC 3.6.3.9, 7.2.2.l
   3 Na+ [extracellular] + H2O [extracellular] + ATP [cytosol] + 2 K+ [extracellular] <-> ADP [cytosol] + Phosphate [cytosol] + H+ [cytosol] + 2 K+ [cytosol] + 3 Na+ [cytosol]

100. Peptidoglycan synthesis (peptidoglycan_rxn)
   Undecaprenyl-diphospho-N-acetylmuramoyl-(N-acetylglucosamine)-L-alanyl-gamma-D-glutamyl-L-lysyl-D-alanyl-D-alanine + Undecaprenyl-diphospho-N-acetylmuramoyl--N-acetylglucosamine-L-ala-D-glu-meso-2-6-diaminopimeloyl-D-ala-D-ala + 4 ATP + H2O -> generic peptidoglycan (mass) + Bactoprenyl diphosphate + 0.5 D-Alanine + 4 ADP + 4 Phosphate  (cytosol)

101. diacylglycerol kinase (n-C16:0) (rxn34879_c), EC 2.7.1.107
   ATP + 1,2-Diacyl-sn-glycerol dihexadecanoyl <-> ADP + 1,2-dihexadecanoyl-sn-glycerol 3-phosphate  (cytosol)

102. CDP-diacylglycerol synthetase (n-C16:0) (rxn08309_c), EC 2.7.7.41
   1,2-dihexadecanoyl-sn-glycerol 3-phosphate + CTP <-> CDP-1,2-dihexadecanoylglycerol + PPi + H+  (cytosol)

103. mevalonate kinase (ctp) (rxn09616_c)
   CTP + Mevalonic acid <-> H+ + CDP + 5-phosphomevalonate  (cytosol)

104. rxn40643_c, EC 1.14.14.47
   4 O2 + 2 L-Arginine + 4 H+ + 3 Reduced-flavodoxins <-> 4 H2O + 2 Citrulline + 2 NO + 3 Oxidized-flavodoxins  (cytosol)

105. UDP-N-acetyl-D-glucosamine:protein-O-beta-N-acetyl-D-glucosaminyl transferase (rxn16520_c), EC 2.4.1.255
   [Protein]-L-serine + UDP-N-acetylglucosamine <-> [Protein]-3-O-(N-acetyl-D-glucosaminyl)-L-serine + UDP  (cytosol)
   Genes: acy:Anacy_3574

106. [protein]-3-O-(N-acetyl-D-glucosaminyl)-L-serine N-acetylglucosaminyl hydrolase (rxn16515_c), EC 3.2.1.169
   [Protein]-3-O-(N-acetyl-D-glucosaminyl)-L-serine + H2O <-> N-Acetyl-D-glucosamine + [Protein]-L-serine  (cytosol)

107. cardiolipin synthase (periplasmic, n-C18:0) (rxn08231_c)
   2 Phosphatidylglycerol dioctadecanoyl <-> cardiolipin tetraoctadecanoyl + Glycerol  (cytosol)

108. cardiolipin hydrolase (periplasm, n-C18:0) (rxn08224_c)
   cardiolipin tetraoctadecanoyl + H2O <-> 1,2-dioctadecanoyl-sn-glycerol 3-phosphate + Phosphatidylglycerol dioctadecanoyl  (cytosol)